Staphylococcus_aureus_subsp._aureus_str._Newman_SEED_model (yw595/SEED): Arginine Biosynthesis
Organism: Staphylococcus aureus subsp. aureus str. Newman
8 reactions and 8 genes.

- Acetyl-CoA + L-Glutamate => CoA + H+ + N-Acetyl-L-glutamate in the cytosol. Acetyl-CoA:L-glutamate N-acetyltransferase (EC 2.3.1.1), encoded by peg.127.
- L-Glutamate + N-Acetylornithine <=> Ornithine + N-Acetyl-L-glutamate in the cytosol. N2-Acetyl-L-ornithine:L-glutamate N-acetyltransferase (EC 2.3.1.35), encoded by peg.127.
- Ornithine + Carbamoylphosphate => Phosphate + 2 H+ + Citrulline in the cytosol. Carbamoyl-phosphate:L-ornithine carbamoyltransferase (EC 2.1.3.3), encoded by (peg.2445) or (peg.1047).
- ATP + L-Aspartate + Citrulline <=> PPi + AMP + L-Argininosuccinate in the cytosol. L-Citrulline:L-aspartate ligase (AMP-forming) (EC 6.3.4.5), encoded by peg.812.
- L-Argininosuccinate <=> L-Arginine + Fumarate in the cytosol. N-(L-Argininosuccinate) arginie-lyase (EC 4.3.2.1), encoded by peg.811.
- H2O + N-Acetylornithine <=> Acetate + Ornithine in the cytosol. N2-Acetyl-L-ornithine amidohydrolase (EC 3.5.1.16), encoded by peg.1878.
- ATP + H+ + N-Acetyl-L-glutamate <=> ADP + n-acetylglutamyl-phosphate in the cytosol. ATP:N-acetyl-L-glutamate 5-phosphotransferase (EC 2.7.2.8), encoded by peg.126.
- NADPH + n-acetylglutamyl-phosphate => NADP + Phosphate + 2-Acetamido-5-oxopentanoate in the cytosol. N-Acetyl-L-glutamate-5-semialdehyde:NADP+ 5-oxidoreductase (EC 1.2.1.38), encoded by peg.128.

Genes: peg.811, peg.127, peg.128, peg.812, peg.2445, peg.1047, peg.1878, peg.126